Benzoxazinoid biosynthesis in Vibrio cholerae LMA3984-4
Subsystem of Path2Models BMID000000142366, a genome-scale metabolic model of Vibrio cholerae LMA3984-4. It holds 1 reaction and 1 gene.
The model assigns no subsystems; reactions are grouped by the KEGG pathway of their KEGG reaction, so a group may be only a fragment of its pathway. Arrows are two-way because the pipeline did not curate directions.

1. (1S,2R)-1-C-(indol-3-yl)glycerol 3-phosphate D-glyceraldehyde-3-phosphate-lyase (MNXR5141_i), EC 4.1.2.8, 4.2.1.20
   indole + D-glyceraldehyde 3-phosphate <=> (1S,2R)-1-C-(indol-3-yl)glycerol 3-phosphate(2-)  (intracellular)
   Genes: VCLMA_A1022
   KEGG R02340